phaeogem Ectocarpus sp3 FEMALE: monoacylglycerol metabolism (yeast)
Organism: Ectocarpus
4 reactions and 32 genes.

1. RXN-15088
   2-oleoylglycerol + H2O -> oleate + H+ + glycerol  (cytosol)
   Genes: (Ecto_sp3_F_contig4207_11153_1 and Ecto_sp3_F_contig11719_1432_1) or (Ecto_sp3_F_contig16580_4412_1) or (Ecto_sp3_F_contig1894_5482_1) or (Ecto_sp3_F_contig2547_7670_1) or (Ecto_sp3_F_contig25964_7803_1) or (Ecto_sp3_F_contig20814_6222_1) or (Ecto_sp3_F_contig6035_14000_1 and Ecto_sp3_F_contig430_11295_1) or (Ecto_sp3_F_contig3748_10339_1) or (Ecto_sp3_F_contig36470_10165_1 and Ecto_sp3_F_contig3748_10339_1) or (Ecto_sp3_F_contig20722_6192_1) or (Ecto_sp3_F_contig16580_4412_1 and Ecto_sp3_F_contig16580_4413_1) or (Ecto_sp3_F_contig6035_14000_1) or (Ecto_sp3_F_contig11051_935_1) or (Ecto_sp3_F_contig12104_1708_1) or (Ecto_sp3_F_contig1654_4390_1) or (Ecto_sp3_F_contig6034_13999_1) or (Ecto_sp3_F_contig16580_4414_1) or (Ecto_sp3_F_contig5715_13567_1) or (Ecto_sp3_F_contig10153_238_1) or (Ecto_sp3_F_contig2510_7568_1) or (Ecto_sp3_F_contig4783_12133_1) or (Ecto_sp3_F_contig2640_7938_1) or (Ecto_sp3_F_contig7278_15409_1) or (Ecto_sp3_F_contig16580_4413_1) or (Ecto_sp3_F_contig17537_4853_1) or (Ecto_sp3_F_contig16580_4413_1 and Ecto_sp3_F_contig16580_4412_1 and Ecto_sp3_F_contig16580_4414_1 and Ecto_sp3_F_contig4207_11153_1 and Ecto_sp3_F_contig11719_1432_1 and Ecto_sp3_F_contig20722_6192_1) or (Ecto_sp3_F_contig430_11295_1) or (Ecto_sp3_F_contig4207_11153_1) or (Ecto_sp3_F_contig36470_10165_1)

2. RXN-15089
   1-oleoyl-sn-glycerol + H2O -> glycerol + oleate + H+  (cytosol)
   Genes: (Ecto_sp3_F_contig2547_7670_1) or (Ecto_sp3_F_contig16580_4412_1) or (Ecto_sp3_F_contig1894_5482_1) or (Ecto_sp3_F_contig6035_14000_1 and Ecto_sp3_F_contig430_11295_1) or (Ecto_sp3_F_contig4207_11153_1 and Ecto_sp3_F_contig11719_1432_1) or (Ecto_sp3_F_contig20814_6222_1) or (Ecto_sp3_F_contig3748_10339_1) or (Ecto_sp3_F_contig36470_10165_1 and Ecto_sp3_F_contig3748_10339_1) or (Ecto_sp3_F_contig20722_6192_1) or (Ecto_sp3_F_contig25964_7803_1) or (Ecto_sp3_F_contig16580_4412_1 and Ecto_sp3_F_contig16580_4413_1) or (Ecto_sp3_F_contig6035_14000_1) or (Ecto_sp3_F_contig11051_935_1) or (Ecto_sp3_F_contig12104_1708_1) or (Ecto_sp3_F_contig1654_4390_1) or (Ecto_sp3_F_contig6034_13999_1) or (Ecto_sp3_F_contig16580_4414_1) or (Ecto_sp3_F_contig5715_13567_1) or (Ecto_sp3_F_contig10153_238_1) or (Ecto_sp3_F_contig2510_7568_1) or (Ecto_sp3_F_contig4783_12133_1) or (Ecto_sp3_F_contig2640_7938_1) or (Ecto_sp3_F_contig7278_15409_1) or (Ecto_sp3_F_contig16580_4413_1) or (Ecto_sp3_F_contig17537_4853_1) or (Ecto_sp3_F_contig16580_4413_1 and Ecto_sp3_F_contig16580_4412_1 and Ecto_sp3_F_contig16580_4414_1 and Ecto_sp3_F_contig4207_11153_1 and Ecto_sp3_F_contig11719_1432_1 and Ecto_sp3_F_contig20722_6192_1) or (Ecto_sp3_F_contig430_11295_1) or (Ecto_sp3_F_contig4207_11153_1) or (Ecto_sp3_F_contig36470_10165_1)

3. 2-monoacylglycerol acyltransferase (RXN-15090)
   2-oleoylglycerol + oleoyl-CoA -> 1,2-dioleoylglycerol + coenzyme A  (cytosol)
   Genes: (Ecto_sp3_F_contig442_11497_1) or (Ecto_sp3_F_contig20432_6083_1) or (Ecto_sp3_F_contig11472_1245_1) or (Ecto_sp3_F_contig1389_2859_1) or (Ecto_sp3_F_contig51_12642_1)

4. diacylglycerol kinase (RXN-15091)
   2-oleoylglycerol + CTP -> 1-oleoyl-sn-glycerol 3-phosphate + CDP + H+  (cytosol)
   Genes: (Ecto_sp3_F_contig751_15656_1) or (Ecto_sp3_F_contig690_14991_1)

Genes: Ecto_sp3_F_contig4207_11153_1, Ecto_sp3_F_contig11719_1432_1, Ecto_sp3_F_contig16580_4412_1, Ecto_sp3_F_contig1894_5482_1, Ecto_sp3_F_contig2547_7670_1, Ecto_sp3_F_contig25964_7803_1, Ecto_sp3_F_contig20814_6222_1, Ecto_sp3_F_contig6035_14000_1, Ecto_sp3_F_contig430_11295_1, Ecto_sp3_F_contig3748_10339_1, Ecto_sp3_F_contig36470_10165_1, Ecto_sp3_F_contig20722_6192_1, Ecto_sp3_F_contig16580_4413_1, Ecto_sp3_F_contig11051_935_1, Ecto_sp3_F_contig12104_1708_1, Ecto_sp3_F_contig1654_4390_1, Ecto_sp3_F_contig6034_13999_1, Ecto_sp3_F_contig16580_4414_1, Ecto_sp3_F_contig5715_13567_1, Ecto_sp3_F_contig10153_238_1, Ecto_sp3_F_contig2510_7568_1, Ecto_sp3_F_contig4783_12133_1, Ecto_sp3_F_contig2640_7938_1, Ecto_sp3_F_contig7278_15409_1, Ecto_sp3_F_contig17537_4853_1, Ecto_sp3_F_contig442_11497_1, Ecto_sp3_F_contig20432_6083_1, Ecto_sp3_F_contig11472_1245_1, Ecto_sp3_F_contig1389_2859_1, Ecto_sp3_F_contig51_12642_1, Ecto_sp3_F_contig751_15656_1, Ecto_sp3_F_contig690_14991_1